One subsystem of Path2Models BMID000000142352, a genome-scale metabolic model of Pseudomonas sp. UW4: 43 reactions and 26 genes.
The model assigns no subsystems; reactions are grouped by the KEGG pathway of their KEGG reaction, so a group may be only a fragment of its pathway. Arrows are two-way because the pipeline did not curate directions.

- H(+) + NADH(2-) + (2E)-Octadecenoyl-[acp] <=> Octadecanoyl-[acyl-carrier protein] + NAD(+) in the intracellular. R07765 (EC 1.3.1.93), encoded by PputUW4_02888.
- H(+) + NADH(2-) + trans-Hexadec-2-enoyl-[acp] <=> NAD(+) + palmitoyl-[acyl-carrier protein] in the intracellular. Hexadecanoyl-[acyl-carrier protein]:malonyl-CoA C-acyltransferase(decarboxylating, oxoacyl- and enoyl-reducing) (EC 1.3.1.9, 2.3.1.86), encoded by PputUW4_02888.
- CO(2) + 3-Oxostearoyl-[acp] + holo-[acyl-carrier protein] <=> carboxyacetyl-[acyl-carrier protein] + palmitoyl-[acyl-carrier protein] in the intracellular. R07762 (EC 2.3.1.179, 2.3.1.199, 2.3.1.41), encoded by PputUW4_00358 or PputUW4_01383 or PputUW4_04031 or PputUW4_00361 or PputUW4_04100.
- H(+) + trans-Hexadec-2-enoyl-[acp] + NADPH <=> NADP(+) + palmitoyl-[acyl-carrier protein] in the intracellular. Hexadecanoyl-[acyl-carrier protein:malonyl-CoA C-acyltransferase(decarboxylating, oxoacyl- and enoyl-reducing and thioester-hydrolysing) (EC 1.3.1.10, 2.3.1.85), encoded by PputUW4_02888.
- H(+) + 3-Oxostearoyl-[acp] + NADPH <=> 3-Hydroxyoctadecanoyl-[acp] + NADP(+) in the intracellular. R07763 (EC 1.1.1.100), encoded by PputUW4_00359 or PputUW4_00574 or PputUW4_01652 or PputUW4_02063 or PputUW4_02236 or PputUW4_02296 or PputUW4_03669 or PputUW4_04033 or PputUW4_04390.
- H2O + (2E)-Octadecenoyl-[acp] <=> 3-Hydroxyoctadecanoyl-[acp] in the intracellular. R07764 (EC 4.2.1.134), encoded by PputUW4_01099.
- H(+) + 3-oxopalmitoyl-[acyl-carrier protein] + NADPH <=> (3R)-3-Hydroxypalmitoyl-[acyl-carrier protein] + NADP(+) in the intracellular. (3R)-3-Hydroxypalmitoyl-[acyl-carrier-protein]:NADP+ oxidoreductase (EC 1.1.1.100, 2.3.1.85, 2.3.1.86), encoded by PputUW4_00359 or PputUW4_00574 or PputUW4_01652 or PputUW4_02063 or PputUW4_02236 or PputUW4_02296 or PputUW4_03669 or PputUW4_04033 or PputUW4_04390.
- H2O + trans-Hexadec-2-enoyl-[acp] <=> (3R)-3-Hydroxypalmitoyl-[acyl-carrier protein] in the intracellular. (3R)-3-Hydroxypalmitoyl-[acyl-carrier-protein] hydro-lyase (EC 2.3.1.85, 2.3.1.86, 4.2.1.59, 4.2.1.61), encoded by PputUW4_01099 or PputUW4_04099.
- H(+) + 3-Oxotetradecanoyl-[acp] + NADPH <=> (3R)-3-Hydroxytetradecanoyl-[acyl-carrier protein] + NADP(+) in the intracellular. (3R)-3-Hydroxytetradecanoyl-[acyl-carrier-protein]:NADP+ oxidoreductase (EC 1.1.1.100, 2.3.1.85, 2.3.1.86), encoded by PputUW4_00359 or PputUW4_00574 or PputUW4_01652 or PputUW4_02063 or PputUW4_02236 or PputUW4_02296 or PputUW4_03669 or PputUW4_04033 or PputUW4_04390.
- H2O + trans-Tetradec-2-enoyl-[acp] <=> (3R)-3-Hydroxytetradecanoyl-[acyl-carrier protein] in the intracellular. (3R)-3-Hydroxypalmitoyl-[acyl-carrier-protein] hydro-lyase (EC 2.3.1.85, 2.3.1.86, 4.2.1.59, 4.2.1.61), encoded by PputUW4_01099 or PputUW4_04099.
- H(+) + 3-Oxododecanoyl-[acp] + NADPH <=> (R)-3-Hydroxydodecanoyl-[acp] + NADP(+) in the intracellular. (3R)-3-Hydroxydodecanoyl-[acyl-carrier-protein]:NADP+ oxidoreductase (EC 1.1.1.100, 2.3.1.85, 2.3.1.86), encoded by PputUW4_00359 or PputUW4_00574 or PputUW4_01652 or PputUW4_02063 or PputUW4_02236 or PputUW4_02296 or PputUW4_03669 or PputUW4_04033 or PputUW4_04390.
- H2O + trans-Dodec-2-enoyl-[acp] <=> (R)-3-Hydroxydodecanoyl-[acp] in the intracellular. (3R)-3-Hydroxybutanoyl-[acyl-carrier-protein] hydro-lyase (EC 2.3.1.85, 2.3.1.86, 4.2.1.58, 4.2.1.59, 4.2.1.60, 4.2.1.61), encoded by PputUW4_01099 or PputUW4_04099.
- H(+) + 3-Oxodecanoyl-[acp] + NADPH <=> (3R)-3-Hydroxydecanoyl-[acyl-carrier protein] + NADP(+) in the intracellular. (3R)-3-Hydroxydecanoyl-[acyl-carrier-protein]:NADP+ oxidoreductase (EC 1.1.1.100, 2.3.1.85, 2.3.1.86), encoded by PputUW4_00359 or PputUW4_00574 or PputUW4_01652 or PputUW4_02063 or PputUW4_02236 or PputUW4_02296 or PputUW4_03669 or PputUW4_04033 or PputUW4_04390.
- H2O + trans-Dec-2-enoyl-[acp] <=> (3R)-3-Hydroxydecanoyl-[acyl-carrier protein] in the intracellular. (3R)-3-Hydroxybutanoyl-[acyl-carrier-protein] hydro-lyase (EC 2.3.1.85, 2.3.1.86, 4.2.1.58, 4.2.1.59, 4.2.1.60, 4.2.1.61), encoded by PputUW4_01099 or PputUW4_04099.
- H(+) + 3-Oxooctanoyl-[acp] + NADPH <=> (3R)-3-Hydroxyoctanoyl-[acyl-carrier protein] + NADP(+) in the intracellular. (3R)-3-Hydroxyoctanoyl-[acyl-carrier-protein]:NADP+ oxidoreductase (EC 1.1.1.100, 2.3.1.85, 2.3.1.86), encoded by PputUW4_00359 or PputUW4_00574 or PputUW4_01652 or PputUW4_02063 or PputUW4_02236 or PputUW4_02296 or PputUW4_03669 or PputUW4_04033 or PputUW4_04390.
- H2O + trans-Oct-2-enoyl-[acp] <=> (3R)-3-Hydroxyoctanoyl-[acyl-carrier protein] in the intracellular. (3R)-3-Hydroxybutanoyl-[acyl-carrier-protein] hydro-lyase (EC 2.3.1.85, 2.3.1.86, 4.2.1.58, 4.2.1.59, 4.2.1.61), encoded by PputUW4_01099 or PputUW4_04099.
- H(+) + 3-Oxohexanoyl-[acp] + NADPH <=> (R)-3-Hydroxyhexanoyl-[acp] + NADP(+) in the intracellular. (3R)-3-Hydroxyhexanoyl-[acyl-carrier-protein]:NADP+ oxidoreductase (EC 1.1.1.100, 2.3.1.85, 2.3.1.86), encoded by PputUW4_00359 or PputUW4_00574 or PputUW4_01652 or PputUW4_02063 or PputUW4_02236 or PputUW4_02296 or PputUW4_03669 or PputUW4_04033 or PputUW4_04390.
- H2O + trans-Hex-2-enoyl-[acp] <=> (R)-3-Hydroxyhexanoyl-[acp] in the intracellular. (3R)-3-Hydroxybutanoyl-[acyl-carrier-protein] hydro-lyase (EC 2.3.1.85, 2.3.1.86, 4.2.1.58, 4.2.1.59), encoded by PputUW4_01099 or PputUW4_04099.
- H(+) + acetoacetyl-[acyl-carrier protein] + NADPH <=> NADP(+) + (3R)-3-Hydroxybutanoyl-[acyl-carrier protein] in the intracellular. (3R)-3-Hydroxybutanoyl-[acyl-carrier protein]:NADP+ oxidoreductase (EC 1.1.1.100, 2.3.1.85, 2.3.1.86), encoded by PputUW4_00359 or PputUW4_00574 or PputUW4_01652 or PputUW4_02063 or PputUW4_02236 or PputUW4_02296 or PputUW4_03669 or PputUW4_04033 or PputUW4_04390.
- H2O + But-2-enoyl-[acyl-carrier protein] <=> (3R)-3-Hydroxybutanoyl-[acyl-carrier protein] in the intracellular. (3R)-3-Hydroxybutanoyl-[acyl-carrier-protein] hydro-lyase (EC 4.2.1.58, 4.2.1.59), encoded by PputUW4_01099 or PputUW4_04099.
- H(+) + trans-Tetradec-2-enoyl-[acp] + NADPH <=> NADP(+) + myristoyl-[acyl-carrier protein] in the intracellular. Tetradecanoyl-[acyl-carrier protein]:malonyl-CoA C-acyltransferase(decarboxylating, oxoacyl- and enoyl-reducing and thioester-hydrolysing) (EC 1.3.1.10, 2.3.1.85), encoded by PputUW4_02888.
- CO(2) + 3-oxopalmitoyl-[acyl-carrier protein] + holo-[acyl-carrier protein] <=> carboxyacetyl-[acyl-carrier protein] + myristoyl-[acyl-carrier protein] in the intracellular. Tetradecanoyl-[acyl-carrier protein]:malonyl-[acyl-carrier-protein] C-acyltransferase (decarboxylating) (EC 2.3.1.179, 2.3.1.180, 2.3.1.41, 2.3.1.85, 2.3.1.86), encoded by PputUW4_00358 or PputUW4_01383 or PputUW4_04031 or PputUW4_00361 or PputUW4_04100.
- acetyl-[acyl-carrier protein] + carboxyacetyl-[acyl-carrier protein] <=> acetoacetyl-[acyl-carrier protein] + CO(2) + holo-[acyl-carrier protein] in the intracellular. Acyl-[acyl-carrier-protein]:malonyl-[acyl-carrier-protein] C-acyltransferase (decarboxylating) (EC 2.3.1.179, 2.3.1.180, 2.3.1.41, 2.3.1.85, 2.3.1.86), encoded by PputUW4_03890 or PputUW4_00361 or PputUW4_04100 or PputUW4_00358 or PputUW4_01383 or PputUW4_04031.
- CoA + acetyl-[acyl-carrier protein] <=> acetyl-CoA(4-) + holo-[acyl-carrier protein] in the intracellular. acetyl-CoA:[acyl-carrier-protein] S-acetyltransferase (EC 2.3.1.179, 2.3.1.180, 2.3.1.38, 2.3.1.41, 2.3.1.85, 2.3.1.86), encoded by PputUW4_03890.
- CO(2) + 3-Oxotetradecanoyl-[acp] + holo-[acyl-carrier protein] <=> carboxyacetyl-[acyl-carrier protein] + a dodecanoyl-[acp] in the intracellular. dodecanoyl-[acyl-carrier-protein]:malonyl-[acyl-carrier-protein] C-acyltransferase (decarboxylating) (EC 2.3.1.179, 2.3.1.180, 2.3.1.41, 2.3.1.85, 2.3.1.86), encoded by PputUW4_00358 or PputUW4_01383 or PputUW4_04031 or PputUW4_00361 or PputUW4_04100.
- H(+) + NADH(2-) + trans-Dodec-2-enoyl-[acp] <=> a dodecanoyl-[acp] + NAD(+) in the intracellular. Dodecanoyl-[acyl-carrier protein]:malonyl-CoA C-acyltransferase(decarboxylating, oxoacyl- and enoyl-reducing) (EC 1.3.1.9, 2.3.1.86), encoded by PputUW4_02888.
- H(+) + trans-Dodec-2-enoyl-[acp] + NADPH <=> NADP(+) + a dodecanoyl-[acp] in the intracellular. Dodecanoyl-[acyl-carrier protein]: malonyl-CoA C-acyltransferase(decarboxylating, oxoacyl- and enoyl-reducing and thioester-hydrolysing) (EC 1.3.1.10, 2.3.1.85), encoded by PputUW4_02888.
- H(+) + trans-Dec-2-enoyl-[acp] + NADPH <=> decanoyl-[acyl-carrier protein] + NADP(+) in the intracellular. Decanoyl-[acyl-carrier protein]:malonyl-CoA C-acyltransferase(decarboxylating, oxoacyl- and enoyl-reducing and thioester-hydrolysing) (EC 1.3.1.10, 2.3.1.85), encoded by PputUW4_02888.
- CO(2) + 3-Oxododecanoyl-[acp] + holo-[acyl-carrier protein] <=> decanoyl-[acyl-carrier protein] + carboxyacetyl-[acyl-carrier protein] in the intracellular. Decanoyl-[acyl-carrier protein]:malonyl-[acyl-carrier-protein] C-acyltransferase (decarboxylating) (EC 2.3.1.179, 2.3.1.180, 2.3.1.41, 2.3.1.85, 2.3.1.86), encoded by PputUW4_00358 or PputUW4_01383 or PputUW4_04031 or PputUW4_00361 or PputUW4_04100.
- H(+) + NADH(2-) + trans-Dec-2-enoyl-[acp] <=> decanoyl-[acyl-carrier protein] + NAD(+) in the intracellular. Decanoyl-[acyl-carrier protein]:malonyl-CoA C-acyltransferase(decarboxylating, oxoacyl- and enoyl-reducing) (EC 1.3.1.9, 2.3.1.86), encoded by PputUW4_02888.
- H(+) + NADH(2-) + trans-Tetradec-2-enoyl-[acp] <=> myristoyl-[acyl-carrier protein] + NAD(+) in the intracellular. Tetradecanoyl-[acyl-carrier protein]:malonyl-CoA C-acyltransferase(decarboxylating, oxoacyl- and enoyl-reducing) (EC 1.3.1.9, 2.3.1.86), encoded by PputUW4_02888.
- H(+) + NADH(2-) + trans-Oct-2-enoyl-[acp] <=> NAD(+) + octanoyl-[acyl-carrier protein] in the intracellular. Octanoyl-[acyl-carrier protein]:malonyl-CoA C-acyltransferase(decarboxylating, oxoacyl- and enoyl-reducing) (EC 1.3.1.9, 2.3.1.86), encoded by PputUW4_02888.
- H(+) + NADH(2-) + trans-Hex-2-enoyl-[acp] <=> Hexanoyl-[acp] + NAD(+) in the intracellular. Hexanoyl-[acyl-carrier protein]:malonyl-CoA C-acyltransferase(decarboxylating, oxoacyl- and enoyl-reducing) (EC 1.3.1.9, 2.3.1.86), encoded by PputUW4_02888.
- CO(2) + 3-Oxooctanoyl-[acp] + holo-[acyl-carrier protein] <=> carboxyacetyl-[acyl-carrier protein] + Hexanoyl-[acp] in the intracellular. hexanoyl-[acyl-carrier protein]:malonyl-[acyl-carrier-protein] C-acyltransferase (decarboxylating) (EC 2.3.1.179, 2.3.1.180, 2.3.1.41, 2.3.1.85, 2.3.1.86), encoded by PputUW4_00358 or PputUW4_01383 or PputUW4_04031 or PputUW4_00361 or PputUW4_04100.
- H(+) + trans-Hex-2-enoyl-[acp] + NADPH <=> Hexanoyl-[acp] + NADP(+) in the intracellular. Hexanoyl-[acyl-carrier protein]:oxoacyl- and enoyl-reducing and thioester-hydrolysing) (EC 1.3.1.10, 2.3.1.85), encoded by PputUW4_02888.
- H(+) + trans-Oct-2-enoyl-[acp] + NADPH <=> NADP(+) + octanoyl-[acyl-carrier protein] in the intracellular. Octanoyl-[acyl-carrier protein]:malonyl-CoA C-acyltransferase(decarboxylating, oxoacyl- and enoyl-reducing and thioester-hydrolysing) (EC 1.3.1.10, 2.3.1.85), encoded by PputUW4_02888.
- H(+) + But-2-enoyl-[acyl-carrier protein] + NADPH <=> Butyryl-[acp] + NADP(+) in the intracellular. Butyryl-[acyl-carrier protein]:malonyl-CoA C-acyltransferase(decarboxylating, oxoacyl- and enoyl-reducing and thioester-hydrolysing) (EC 1.3.1.10), encoded by PputUW4_02888.
- CO(2) + 3-Oxohexanoyl-[acp] + holo-[acyl-carrier protein] <=> carboxyacetyl-[acyl-carrier protein] + Butyryl-[acp] in the intracellular. butyryl-[acyl-carrier protein]:malonyl-[acyl-carrier-protein] C-acyltransferase (decarboxylating) (EC 2.3.1.179, 2.3.1.180, 2.3.1.41, 2.3.1.85, 2.3.1.86), encoded by PputUW4_00358 or PputUW4_01383 or PputUW4_04031 or PputUW4_00361 or PputUW4_04100.
- H(+) + NADH(2-) + But-2-enoyl-[acyl-carrier protein] <=> Butyryl-[acp] + NAD(+) in the intracellular. Butyryl-[acyl-carrier protein]:malonyl-CoA C-acyltransferase(decarboxylating, oxoacyl- and enoyl-reducing) (EC 1.3.1.9, 2.3.1.86), encoded by PputUW4_02888.
- CO(2) + 3-Oxodecanoyl-[acp] + holo-[acyl-carrier protein] <=> carboxyacetyl-[acyl-carrier protein] + octanoyl-[acyl-carrier protein] in the intracellular. Octanoyl-[acyl-carrier protein]:malonyl-[acyl-carrier-protein] C-acyltransferase (decarboxylating) (EC 2.3.1.179, 2.3.1.180, 2.3.1.41, 2.3.1.85, 2.3.1.86), encoded by PputUW4_00358 or PputUW4_01383 or PputUW4_04031 or PputUW4_00361 or PputUW4_04100.
- CoA + carboxyacetyl-[acyl-carrier protein] <=> malonyl-CoA(5-) + holo-[acyl-carrier protein] in the intracellular. Malonyl-CoA:[acyl-carrier-protein] S-malonyltransferase (EC 2.3.1.0, 2.3.1.39, 2.3.1.85, 2.3.1.86), encoded by PputUW4_04034 or PputUW4_05093.
- H(+) + malonyl-CoA(5-) + ADP + phosphate <=> acetyl-CoA(4-) + ATP + bicarbonate in the intracellular. Acetyl-CoA:carbon-dioxide ligase (ADP-forming) (EC 6.4.1.2), encoded by PputUW4_00552 or PputUW4_00553 or PputUW4_01104 or PputUW4_03441.
- diphosphate(3-) + AMP + palmitoyl-CoA <=> palmitate + CoA + ATP in the intracellular. Palmitate:CoA ligase (AMP-forming) (EC 6.2.1.12, 6.2.1.3), encoded by PputUW4_04241 or PputUW4_04242.

Subsystem: Fatty acid biosynthesis